Plant polysaccharide degradation in Enterococcus faecium VRE 110
Subsystem of AGORA2 Enterococcus faecium VRE 110, a genome-scale metabolic model of Enterococcus faecium VRE 110, version 2.01. It holds 7 reactions and 3 genes.

1. arabinotriose arabinosidase (ARABASE3e), EC 3.2.1.55
   Arabinotriose + 2 H2O → 3 L-arabinose  (extracellular space)
   Genes: SM7_RS07130 or SM7_RS07105

2. a-galactosidase (melibiose) (GALS3), EC 3.2.1.22
   H2O + Melibiose → D-Galactose + D-glucose  (cytosol)
   Genes: SM7_RS15255

3. a-galactosidase (stachyose) (STYSGH), EC 3.2.1.22
   H2O + Stachyose ⇌ D-Galactose + Raffinose  (cytosol)
   Genes: SM7_RS15255

4. Raffinose galactohydrolase (RAFGH), EC 3.2.1.22
   H2O + Raffinose → D-Galactose + Sucrose  (cytosol)
   Genes: SM7_RS15255

5. Beta-2-1 fructan degradation, extracellular (KESTOASEe), EC 3.2.1.65
   2 H2O + Kestose (2 fru, 1 glc inulin-type fructo-oligosaccharide) → 2 D-Fructose + D-glucose  (extracellular space)

6. Beta-2-1 fructan degradation, extracellular (KESTOPTASEe), EC 3.2.1.65
   4 H2O + Kestopentaose (4 fru, 1 glc inulin-type fructo-oligosaccharide) → 4 D-Fructose + D-glucose  (extracellular space)

7. Beta-2-1 fructan degradation, extracellular (KESTOTTRASEe), EC 3.2.1.65
   3 H2O + Kestotetraose (3 fru, 1 glc inulin-type fructo-oligosaccharide) → 3 D-Fructose + D-glucose  (extracellular space)